One subsystem of iCHO2101 (LewisLabUCSD/iCHO3K), a genome-scale metabolic model of an organism or community that the file does not name: 45 reactions and 43 genes.

reaction | equation | compartment | EC | gene rule | PMID
UDP-D-galactose:D-xylose galactosyltransferase, Golgi apparatus | UDP-D-galactose(2-) + Xyl-L-Ser (protein) => H+ + UDP + Gal-Xyl-L-Ser (protein) | Golgi apparatus | - | 100769652 | -
UDP-D-galactose:galactosylxylose galactosyltransferase, Golgi apparatus | Gal-Xyl-L-Ser (protein) + UDP-D-galactose(2-) => H+ + UDP + (Gal)2-Xyl-L-Ser (protein) | Golgi apparatus | 2.4.1.134 | 100767598 | -
UDP-D-glucuronate:galactosylgalactosylxylose glucuronosyltransferase, Golgi apparatus | (Gal)2-Xyl-L-Ser (protein) + UDP-alpha-D-glucuronate(3-) => H+ + UDP + chondroitin sulfate/heparan sulfate linkage region (GlcA-(Gal)2-Xyl-L-Ser (protein)) | Golgi apparatus | - | (100750701) or (100689419) or (100756696) | -
UDPGal-chondroitin acetylgalactosaminyltransferase I, Golgi | chondroitin sulfate/heparan sulfate linkage region (GlcA-(Gal)2-Xyl-L-Ser (protein)) + UDP-N-acetyl-D-galactosamine(2-) => H+ + UDP + chondroitin sulfate precursor (GalNAc-GlcA-(Gal)2-Xyl-L-Ser (protein)) | Golgi apparatus | - | (100754969) or (100770830) | -
chondroitin 4-sulfotransferase, Golgi apparatus | chondroitin sulfate precursor (GalNAc-GlcA-(Gal)2-Xyl-L-Ser (protein)) + 2 3-Phosphoadenosine 5-phosphosulfate; (2R,3S,4R,5R)-5-(6-amino-9H-purin-9-yl)-4-hydroxy-2-({[(sulfonatooxy)phosphinato]oxy}methyl)oxolan-3-yl phosphate => 2 H+ + chondroitin sulfate A (GalNAc4S-GlcA), B (IdoA2S-GalNAc4S), and E (GalNAc4,6diS-GlcA), precursor 1 + 2 adenosine 3,5-bismonophosphate(4-) | Golgi apparatus | - | (100762689) or (103162797) or (100753239) or (100771243) or (103163173) or (100771304) | -
chondroitin glucuronyltransferase II, Golgi apparatus | UDP-alpha-D-glucuronate(3-) + chondroitin sulfate A (GalNAc4S-GlcA), B (IdoA2S-GalNAc4S), and E (GalNAc4,6diS-GlcA), precursor 1 => H+ + UDP + chondroitin sulfate A (GalNAc4S-GlcA) and B (IdoA2S-GalNAc4S), precursor 2 | Golgi apparatus | - | (100760284) or (100767985) or (100765856) and (100770803) | -
uridine diphosphoacetylgalactosamine-chondroitin acetylgalactosaminyltransferase II, Golgi | UDP-N-acetyl-alpha-D-glucosamine(2-) + chondroitin sulfate A (GalNAc4S-GlcA) and B (IdoA2S-GalNAc4S), precursor 2 => H+ + UDP + chondroitin sulfate A (GalNAc4S-GlcA) and B (IdoA2S-GalNAc4S), precursor 3 | Golgi apparatus | - | (100765856) and (100770803) or (100770830) or (100767985) or (100754969) | -
chondroitin 4-sulfotransferase, Golgi apparatus | chondroitin sulfate A (GalNAc4S-GlcA) and B (IdoA2S-GalNAc4S), precursor 3 + 3-Phosphoadenosine 5-phosphosulfate; (2R,3S,4R,5R)-5-(6-amino-9H-purin-9-yl)-4-hydroxy-2-({[(sulfonatooxy)phosphinato]oxy}methyl)oxolan-3-yl phosphate => H+ + adenosine 3,5-bismonophosphate(4-) + chondroitin sulfate A (GalNAc4S-GlcA) proteoglycan | Golgi apparatus | - | (100762689) or (103162797) or (100753239) or (100771243) or (103163173) or (100771304) | -
chondroitin-glucuronate 5-epimerase | chondroitin sulfate A (GalNAc4S-GlcA) and B (IdoA2S-GalNAc4S), precursor 3 => chondroitin sulfate B (IdoA2S-GalNAc4S), precursor 4 | Golgi apparatus | - | - | -
chondroitin 4-sulfotransferase, Golgi apparatus | 3-Phosphoadenosine 5-phosphosulfate; (2R,3S,4R,5R)-5-(6-amino-9H-purin-9-yl)-4-hydroxy-2-({[(sulfonatooxy)phosphinato]oxy}methyl)oxolan-3-yl phosphate + chondroitin sulfate B (IdoA2S-GalNAc4S), precursor 4 => H+ + adenosine 3,5-bismonophosphate(4-) + chondroitin sulfate B (IdoA2S-GalNAc4s), precursor 5 | Golgi apparatus | - | (100762689) or (103162797) or (100753239) or (100771243) or (103163173) or (100771304) | -
uronyl 2-sulfotransferase, Golgi | 3-Phosphoadenosine 5-phosphosulfate; (2R,3S,4R,5R)-5-(6-amino-9H-purin-9-yl)-4-hydroxy-2-({[(sulfonatooxy)phosphinato]oxy}methyl)oxolan-3-yl phosphate + chondroitin sulfate B (IdoA2S-GalNAc4s), precursor 5 => H+ + adenosine 3,5-bismonophosphate(4-) + chondroitin sulfate B / dermatan sulfate (IdoA2S-GalNAc4S) proteoglycan | Golgi apparatus | - | 100760763 | -
chondroitin 6-sulfotransferase, Golgi apparatus | chondroitin sulfate A (GalNAc4S-GlcA), B (IdoA2S-GalNAc4S), and E (GalNAc4,6diS-GlcA), precursor 1 + 2 3-Phosphoadenosine 5-phosphosulfate; (2R,3S,4R,5R)-5-(6-amino-9H-purin-9-yl)-4-hydroxy-2-({[(sulfonatooxy)phosphinato]oxy}methyl)oxolan-3-yl phosphate => 2 H+ + chondroitin sulfate E (GalNAc4,6diS-GlcA), precursor 2 + 2 adenosine 3,5-bismonophosphate(4-) | Golgi apparatus | - | 103163077 | -
chondroitin glucuronyltransferase II, Golgi apparatus | UDP-alpha-D-glucuronate(3-) + chondroitin sulfate E (GalNAc4,6diS-GlcA), precursor 2 => H+ + UDP + chondroitin sulfate E (GalNAc4,6diS-GlcA), precursor 3 | Golgi apparatus | - | (100760284) or (100767985) or (100765856) and (100770803) | -
uridine diphosphoacetylgalactosamine-chondroitin acetylgalactosaminyltransferase II, Golgi | UDP-N-acetyl-alpha-D-glucosamine(2-) + chondroitin sulfate E (GalNAc4,6diS-GlcA), precursor 3 => H+ + UDP + chondroitin sulfate E (GalNAc4,6diS-GlcA), precursor 4 | Golgi apparatus | - | (100765856) and (100770803) or (100770830) or (100767985) or (100754969) | -
chondroitin 4-sulfotransferase, Golgi apparatus | chondroitin sulfate E (GalNAc4,6diS-GlcA), precursor 4 + 3-Phosphoadenosine 5-phosphosulfate; (2R,3S,4R,5R)-5-(6-amino-9H-purin-9-yl)-4-hydroxy-2-({[(sulfonatooxy)phosphinato]oxy}methyl)oxolan-3-yl phosphate => H+ + adenosine 3,5-bismonophosphate(4-) + chondroitin sulfate E (GalNAc4,6diS-GlcA), precursor 5a | Golgi apparatus | - | (100762689) or (103162797) or (100753239) or (100771243) or (103163173) or (100771304) | -
chondroitin 6-sulfotransferase, Golgi apparatus | 3-Phosphoadenosine 5-phosphosulfate; (2R,3S,4R,5R)-5-(6-amino-9H-purin-9-yl)-4-hydroxy-2-({[(sulfonatooxy)phosphinato]oxy}methyl)oxolan-3-yl phosphate + chondroitin sulfate E (GalNAc4,6diS-GlcA), precursor 5a => H+ + adenosine 3,5-bismonophosphate(4-) + chondroitin sulfate E (GalNAc4,6diS-GlcA) proteoglycan | Golgi apparatus | - | 103163077 | -
chondroitin 6-sulfotransferase, Golgi apparatus | chondroitin sulfate E (GalNAc4,6diS-GlcA), precursor 4 + 3-Phosphoadenosine 5-phosphosulfate; (2R,3S,4R,5R)-5-(6-amino-9H-purin-9-yl)-4-hydroxy-2-({[(sulfonatooxy)phosphinato]oxy}methyl)oxolan-3-yl phosphate => H+ + adenosine 3,5-bismonophosphate(4-) + chondroitin sulfate E (GalNAc4,6diS-GlcA), precursor 5b | Golgi apparatus | - | (100758880) or (103163077) | -
chondroitin 4-sulfotransferase, Golgi apparatus | 3-Phosphoadenosine 5-phosphosulfate; (2R,3S,4R,5R)-5-(6-amino-9H-purin-9-yl)-4-hydroxy-2-({[(sulfonatooxy)phosphinato]oxy}methyl)oxolan-3-yl phosphate + chondroitin sulfate E (GalNAc4,6diS-GlcA), precursor 5b => H+ + adenosine 3,5-bismonophosphate(4-) + chondroitin sulfate E (GalNAc4,6diS-GlcA) proteoglycan | Golgi apparatus | - | - | -
chondroitin 6-sulfotransferase, Golgi apparatus | chondroitin sulfate precursor (GalNAc-GlcA-(Gal)2-Xyl-L-Ser (protein)) + 2 3-Phosphoadenosine 5-phosphosulfate; (2R,3S,4R,5R)-5-(6-amino-9H-purin-9-yl)-4-hydroxy-2-({[(sulfonatooxy)phosphinato]oxy}methyl)oxolan-3-yl phosphate => 2 H+ + chondroitin sulfate C (GalNAc6S-GlcA) and D (GlcNAc6S-GlcA2S), precursor 1 + 2 adenosine 3,5-bismonophosphate(4-) | Golgi apparatus | - | (100758880) or (103163077) | -
chondroitin glucuronyltransferase II, Golgi apparatus | UDP-alpha-D-glucuronate(3-) + chondroitin sulfate C (GalNAc6S-GlcA) and D (GlcNAc6S-GlcA2S), precursor 1 => H+ + UDP + chondroitin sulfate C (GalNAc6S-GlcA), precursor 2 | Golgi apparatus | - | (100760284) or (100767985) or (100765856) and (100770803) | -
uridine diphosphoacetylgalactosamine-chondroitin acetylgalactosaminyltransferase II, Golgi | UDP-N-acetyl-alpha-D-glucosamine(2-) + chondroitin sulfate C (GalNAc6S-GlcA), precursor 2 => H+ + UDP + chondroitin sulfate C (GalNAc6S-GlcA), precursor 3 | Golgi apparatus | - | (100765856) and (100770803) or (100770830) or (100767985) or (100754969) | -
chondroitin 6-sulfotransferase, Golgi apparatus | chondroitin sulfate C (GalNAc6S-GlcA), precursor 3 + 3-Phosphoadenosine 5-phosphosulfate; (2R,3S,4R,5R)-5-(6-amino-9H-purin-9-yl)-4-hydroxy-2-({[(sulfonatooxy)phosphinato]oxy}methyl)oxolan-3-yl phosphate => H+ + adenosine 3,5-bismonophosphate(4-) + chondroitin sulfate C (GalNAc6S-GlcA) proteoglycan | Golgi apparatus | - | (100758880) or (103163077) | -
chondroitin 2-sulfotransferase, Golgi | chondroitin sulfate C (GalNAc6S-GlcA) and D (GlcNAc6S-GlcA2S), precursor 1 + 3-Phosphoadenosine 5-phosphosulfate; (2R,3S,4R,5R)-5-(6-amino-9H-purin-9-yl)-4-hydroxy-2-({[(sulfonatooxy)phosphinato]oxy}methyl)oxolan-3-yl phosphate => H+ + chondroitin sulfate D (GlcNAc6S-GlcA2S) precursor 2 + adenosine 3,5-bismonophosphate(4-) | Golgi apparatus | - | 100760763 | -
chondroitin glucuronyltransferase II, Golgi apparatus | UDP-alpha-D-glucuronate(3-) + chondroitin sulfate D (GlcNAc6S-GlcA2S) precursor 2 => H+ + UDP + chondroitin sulfate D (GlcNAc6S-GlcA2S), precursor 3 | Golgi apparatus | - | (100760284) or (100767985) or (100765856) and (100770803) | -
uridine diphosphoacetylgalactosamine-chondroitin acetylgalactosaminyltransferase II, Golgi | UDP-N-acetyl-alpha-D-glucosamine(2-) + chondroitin sulfate D (GlcNAc6S-GlcA2S), precursor 3 => H+ + UDP + chondroitin sulfate D (GlcNAc6S-GlcA2S), precursor 4 | Golgi apparatus | - | (100765856) and (100770803) or (100770830) or (100767985) or (100754969) | -
chondroitin 6-sulfotransferase, Golgi apparatus | chondroitin sulfate D (GlcNAc6S-GlcA2S), precursor 4 + 3-Phosphoadenosine 5-phosphosulfate; (2R,3S,4R,5R)-5-(6-amino-9H-purin-9-yl)-4-hydroxy-2-({[(sulfonatooxy)phosphinato]oxy}methyl)oxolan-3-yl phosphate => H+ + adenosine 3,5-bismonophosphate(4-) + chondroitin sulfate D (GlcNAc6S-GlcA2S), precursor 5 | Golgi apparatus | - | (100758880) or (103163077) | -
chondroitin 2-sulfotransferase, Golgi | 3-Phosphoadenosine 5-phosphosulfate; (2R,3S,4R,5R)-5-(6-amino-9H-purin-9-yl)-4-hydroxy-2-({[(sulfonatooxy)phosphinato]oxy}methyl)oxolan-3-yl phosphate + chondroitin sulfate D (GlcNAc6S-GlcA2S), precursor 5 => H+ + adenosine 3,5-bismonophosphate(4-) + chondroitin sulfate D (GlcNAc6S-GlcA2S) proteoglycan | Golgi apparatus | - | 100760763 | -
chondroitin 4-sulfotransferase, Golgi apparatus | chondroitin sulfate C (GalNAc6S-GlcA) and D (GlcNAc6S-GlcA2S), precursor 1 + 2 3-Phosphoadenosine 5-phosphosulfate; (2R,3S,4R,5R)-5-(6-amino-9H-purin-9-yl)-4-hydroxy-2-({[(sulfonatooxy)phosphinato]oxy}methyl)oxolan-3-yl phosphate => 2 H+ + chondroitin sulfate E (GalNAc4,6diS-GlcA), precursor 2 + 2 adenosine 3,5-bismonophosphate(4-) | Golgi apparatus | - | - | -
alpha-N-acetylglucosaminyltransferase I, Golgi apparatus | UDP-N-acetyl-alpha-D-glucosamine(2-) + chondroitin sulfate/heparan sulfate linkage region (GlcA-(Gal)2-Xyl-L-Ser (protein)) => H+ + UDP + heparan sulfate, precursor 1 | Golgi apparatus | - | (100751999) or (100761218) | -
heparan glucuronyltransferase II | UDP-alpha-D-glucuronate(3-) + heparan sulfate, precursor 1 => H+ + UDP + heparan sulfate, precursor 2 | Golgi apparatus | - | (100689334) and (100751585) | -
alpha-N-acetylglucosaminyltransferase II | UDP-N-acetyl-alpha-D-glucosamine(2-) + heparan sulfate, precursor 2 => H+ + UDP + GlcNAc-GlcA-GlcNAc-GlcA-Gal-Gal-Xyl-L-Ser (protein) | Golgi apparatus | - | (100751999) or (100770000) or (100689334) and (100751585) | -
heparan glucuronyltransferase II | UDP-alpha-D-glucuronate(3-) + GlcNAc-GlcA-GlcNAc-GlcA-Gal-Gal-Xyl-L-Ser (protein) => H+ + UDP + GlcA-GlcNAc-GlcA-GlcNAc-GlcA-Gal-Gal-Xyl-L-Ser (protein) | Golgi apparatus | - | (100689334) and (100751585) | -
alpha-N-acetylglucosaminyltransferase II | UDP-N-acetyl-alpha-D-glucosamine(2-) + GlcA-GlcNAc-GlcA-GlcNAc-GlcA-Gal-Gal-Xyl-L-Ser (protein) => H+ + UDP + (GlcNAc-GlcA)2-GlcNAc-GlcA-Gal-Gal-Xyl-L-Ser (protein) | Golgi apparatus | - | (100751999) or (100770000) or (100689334) and (100751585) | -
heparan glucuronyltransferase II | UDP-alpha-D-glucuronate(3-) + (GlcNAc-GlcA)2-GlcNAc-GlcA-Gal-Gal-Xyl-L-Ser (protein) => H+ + UDP + GlcA-(GlcNAc-GlcA)2-GlcNAc-GlcA-Gal-Gal-Xyl-L-Ser (protein) | Golgi apparatus | - | (100689334) and (100751585) | -
alpha-N-acetylglucosaminyltransferase II | UDP-N-acetyl-alpha-D-glucosamine(2-) + GlcA-(GlcNAc-GlcA)2-GlcNAc-GlcA-Gal-Gal-Xyl-L-Ser (protein) => H+ + UDP + (GlcNAc-GlcA)3-GlcNAc-GlcA-Gal-Gal-Xyl-L-Ser (protein) | Golgi apparatus | - | (100751999) or (100770000) or (100689334) and (100751585) | -
heparan glucuronyltransferase II | UDP-alpha-D-glucuronate(3-) + (GlcNAc-GlcA)3-GlcNAc-GlcA-Gal-Gal-Xyl-L-Ser (protein) => H+ + UDP + GlcA-(GlcNAc-GlcA)3-GlcNAc-GlcA-Gal-Gal-Xyl-L-Ser (protein) | Golgi apparatus | - | (100689334) and (100751585) | -
alpha-N-acetylglucosaminyltransferase II | UDP-N-acetyl-alpha-D-glucosamine(2-) + GlcA-(GlcNAc-GlcA)3-GlcNAc-GlcA-Gal-Gal-Xyl-L-Ser (protein) => H+ + UDP + (GlcNAc-GlcA)4-GlcNAc-GlcA-Gal-Gal-Xyl-L-Ser (protein) | Golgi apparatus | - | (100751999) or (100770000) or (100689334) and (100751585) | -
GlcNAc N-deacetylase / N-sulfotransferase | 4 H2O + (GlcNAc-GlcA)4-GlcNAc-GlcA-Gal-Gal-Xyl-L-Ser (protein) + 4 3-Phosphoadenosine 5-phosphosulfate; (2R,3S,4R,5R)-5-(6-amino-9H-purin-9-yl)-4-hydroxy-2-({[(sulfonatooxy)phosphinato]oxy}methyl)oxolan-3-yl phosphate => 4 H+ + (GlcN2S-GlcA)4-GlcNAc-GlcA-Gal-Gal-Xyl-L-Ser (protein) + 4 adenosine 3,5-bismonophosphate(4-) + 4 acetate | Golgi apparatus | - | (100758983) or (100762108) or (100766710) or (100758914) | -
heparosan-N-sulfate-glucuronate 5-epimerase | (GlcN2S-GlcA)4-GlcNAc-GlcA-Gal-Gal-Xyl-L-Ser (protein) => (GlcN2S-IdoA-GlcN2S-GlcA)2-GlcNAc-GlcA-Gal-Gal-Xyl-L-Ser (protein) | Golgi apparatus | - | 100754874 | -
uronyl 2-sulfotransferase, Golgi | (GlcN2S-IdoA-GlcN2S-GlcA)2-GlcNAc-GlcA-Gal-Gal-Xyl-L-Ser (protein) + 2 3-Phosphoadenosine 5-phosphosulfate; (2R,3S,4R,5R)-5-(6-amino-9H-purin-9-yl)-4-hydroxy-2-({[(sulfonatooxy)phosphinato]oxy}methyl)oxolan-3-yl phosphate => 2 H+ + 2 adenosine 3,5-bismonophosphate(4-) + GlcN2S-IdoA-GlcN2S-GlcA2S-GlcN2S-IdoA2S-GlcN2S-GlcA-GlcNAc-GlcA-Gal-Gal-Xyl-L-Ser (protein) | Golgi apparatus | - | 100760748 | -
heparan sulfate 6-sulfotransferase, Golgi apparatus | 3 3-Phosphoadenosine 5-phosphosulfate; (2R,3S,4R,5R)-5-(6-amino-9H-purin-9-yl)-4-hydroxy-2-({[(sulfonatooxy)phosphinato]oxy}methyl)oxolan-3-yl phosphate + GlcN2S-IdoA-GlcN2S-GlcA2S-GlcN2S-IdoA2S-GlcN2S-GlcA-GlcNAc-GlcA-Gal-Gal-Xyl-L-Ser (protein) => 3 H+ + 3 adenosine 3,5-bismonophosphate(4-) + GlcN2S-IdoA-GlcN2,6diS-GlcA2S-GlcN2,6diS-IdoA2S-GlcN2,6diS-GlcA-GlcNAc-GlcA-Gal-Gal-Xyl-L-Ser (protein) | Golgi apparatus | - | (100765877) or (100689173) or (100763313) | -
heparin-glucosamine 3-O-sulfotransferase | 3-Phosphoadenosine 5-phosphosulfate; (2R,3S,4R,5R)-5-(6-amino-9H-purin-9-yl)-4-hydroxy-2-({[(sulfonatooxy)phosphinato]oxy}methyl)oxolan-3-yl phosphate + GlcN2S-IdoA-GlcN2,6diS-GlcA2S-GlcN2,6diS-IdoA2S-GlcN2,6diS-GlcA-GlcNAc-GlcA-Gal-Gal-Xyl-L-Ser (protein) => H+ + adenosine 3,5-bismonophosphate(4-) + heparan sulfate, precursor 14 | Golgi apparatus | - | (100759378) or (100763965) | -
heparin-glucosamine 3-O-sulfotransferase | 3-Phosphoadenosine 5-phosphosulfate; (2R,3S,4R,5R)-5-(6-amino-9H-purin-9-yl)-4-hydroxy-2-({[(sulfonatooxy)phosphinato]oxy}methyl)oxolan-3-yl phosphate + heparan sulfate, precursor 14 => H+ + adenosine 3,5-bismonophosphate(4-) + heparan sulfate, precursor 15 | Golgi apparatus | - | (103160380) or (100763965) or (100765580) or (100770573) or (100766299) or (103160379) | -
heparin-glucosamine 3-O-sulfotransferase | 3-Phosphoadenosine 5-phosphosulfate; (2R,3S,4R,5R)-5-(6-amino-9H-purin-9-yl)-4-hydroxy-2-({[(sulfonatooxy)phosphinato]oxy}methyl)oxolan-3-yl phosphate + heparan sulfate, precursor 15 => H+ + adenosine 3,5-bismonophosphate(4-) + heparan sulfate proteoglycan | Golgi apparatus | - | (103160380) or (100763965) or (100765580) or (100770573) or (100766299) or (103160379) | -
UDP-xylose:protein xylosyltransferase, endoplasmic reticulum | protein-linked serine residue (glycosaminoglycan attachment site) + UDP-alpha-D-xylose(2-) => H+ + Xyl-L-Ser (protein) + UDP | endoplasmic reticulum | - | (100756878) or (100759604) | -

Subsystem: CHONDROITIN SYNTHESIS